Cardiolipin Biosynthesis CL(14:0/18:1(11Z)/20:4(8Z,11Z,14Z,17Z)/20:5(5Z,8Z,11Z,14Z,17Z)) (SMP0083188, PW084206)

Organism: Caenorhabditis elegans
Category: Metabolic

Description:
Cardiolipin (CL) is an important component of the inner mitochondrial membrane where it constitutes about 20% of the total lipid composition. It is essential for the optimal function of numerous enzymes that are involved in mitochondrial energy metabolism (Wikipedia). Cardiolipin biosynthesis occurs mainly in the mitochondria, but there also exists an alternative synthesis route for CDP-diacylglycerol that takes place in the endoplasmic reticulum. This second route may supplement this pathway. All membrane-localized enzymes are coloured dark green in the image. First, dihydroxyacetone phosphate (or glycerone phosphate) from glycolysis is used by the cytosolic enzyme glycerol-3-phosphate dehydrogenase [NAD(+)] to synthesize sn-glycerol 3-phosphate. Second, the mitochondrial outer membrane enzyme glycerol-3-phosphate acyltransferase esterifies an acyl-group to the sn-1 position of sn-glycerol 3-phosphate to form 1-acyl-sn-glycerol 3-phosphate (lysophosphatidic acid or LPA). Third, the enzyme 1-acyl-sn-glycerol-3-phosphate acyltransferase converts LPA into phosphatidic acid (PA or 1,2-diacyl-sn-glycerol 3-phosphate) by esterifying an acyl-group to the sn-2 position of the glycerol backbone. PA is then transferred to the inner mitochondrial membrane to continue cardiolipin synthesis. Fourth, magnesium-dependent phosphatidate cytidylyltransferase catalyzes the conversion of PA into CDP-diacylglycerol. Fifth, CDP-diacylglycerol--glycerol-3-phosphate 3-phosphatidyltransferase synthesizes phosphatidylglycerophosphate (PGP). Sixth, phosphatidylglycerophosphatase and protein-tyrosine phosphatase dephosphorylates PGP to form phosphatidylglycerol (PG). Last, cardiolipin synthase catalyzes the synthesis of cardiolipin by transferring a phosphatidyl group from a second CDP-diacylglycerol to PG.

Steps:
1. NADH + Dihydroxyacetone phosphate + Hydrogen Ion => NAD + Glycerol 3-phosphate; enzyme: Glycerol-3-phosphate dehydrogenase [NAD(+)], cytoplasmic (gpdh-2)
2. Tetradecanoyl-CoA + Glycerol 3-phosphate => Coenzyme A + LPA(14:0/0:0); enzyme: Probable glycerol-3-phosphate acyltransferase, mitochondrial (acl-6)
3. LPA(14:0/0:0) + cis-Vaccenoyl-CoA => Coenzyme A + PA(14:0/18:1(11Z)); enzyme: Putative 1-acyl-sn-glycerol-3-phosphate acyltransferase acl-1 (acl-1)
4. Transport: PA(14:0/18:1(11Z)) [Mitochondrial Outer Membrane] => PA(14:0/18:1(11Z)) [Mitochondrial Inner Membrane]
5. Cytidine triphosphate + PA(14:0/18:1(11Z)) => CDP-DG(14:0/18:1(11Z)) + Pyrophosphate; enzyme: Phosphatidate cytidylyltransferase (cdgs-1); EC 2.7.7.41
6. CDP-DG(14:0/18:1(11Z)) + Glycerol 3-phosphate => Cytidine monophosphate + PGP(14:0/18:1(11Z)); enzyme: CDP-diacylglycerol--glycerol-3-phosphate 3-phosphatidyltransferase (pgs-1); EC 2.7.8.5
7. Water + PGP(14:0/18:1(11Z)) => Phosphate + PG(14:0/18:1(11Z)); enzyme: Uncharacterized protein (F13D11.3)
8. CDP-DG(20:4(8Z,11Z,14Z,17Z)/20:5(5Z,8Z,11Z,14Z,17Z)) + PG(14:0/18:1(11Z)) => Cytidine monophosphate + CL(14:0/18:1(11Z)/20:4(8Z,11Z,14Z,17Z)/20:5(5Z,8Z,11Z,14Z,17Z)); enzyme: Probable cardiolipin synthase (CMP-forming) (crls-1)

Linked pathways:
Glycolysis via Dihydroxyacetone phosphate

Proteins:
Probable glycerol-3-phosphate dehydrogenase 2 (gpdh-2, P34517); Probable cardiolipin synthase (CMP-forming) (crls-1, O01916); Uncharacterized protein (F13D11.3, Q19388); CDP-diacylglycerol--glycerol-3-phosphate 3-phosphatidyltransferase (pgs-1, Q9BL79); Phosphatidate cytidylyltransferase (cdgs-1, P53439); Putative 1-acyl-sn-glycerol-3-phosphate acyltransferase acl-1 (acl-1, Q93841); Probable glycerol-3-phosphate acyltransferase, mitochondrial (acl-6, Q22949)

Metabolites:
CDP-DG(14:0/18:1(11Z)); CDP-DG(20:4(8Z,11Z,14Z,17Z)/20:5(5Z,8Z,11Z,14Z,17Z)); CL(14:0/18:1(11Z)/20:4(8Z,11Z,14Z,17Z)/20:5(5Z,8Z,11Z,14Z,17Z)); Coenzyme A; Cytidine monophosphate; Cytidine triphosphate; Dihydroxyacetone phosphate; Glycerol 3-phosphate; Hydrogen Ion; LPA(14:0/0:0); NAD; NADH; PA(14:0/18:1(11Z)); PG(14:0/18:1(11Z)); PGP(14:0/18:1(11Z)); Phosphate; Pyrophosphate; Tetradecanoyl-CoA; Water; cis-Vaccenoyl-CoA